A KEGG organism pathway
Organism: Azospirillum sp. B510 (Prokaryotes > Bacteria > Alphaproteobacteria > Azospirillum)
Projected from a reference pathway through KEGG orthologs, so not all of it need apply to this organism.

## Reaction sequence 1
Step 1: Catechol => cis,cis-Muconate. Catechol + Oxygen <=> cis,cis-Muconate (R00817, EC 1.13.11.1). Catalysed by catechol 1,2-dioxygenase: catA (AZL_a06810).
Step 2: cis,cis-Muconate <=> (S)-5-Oxo-2,5-dihydrofuran-2-acetate (R06989, EC 5.5.1.1). Catalysed by muconate cycloisomerase: AZL_a06830.
Step 3: (S)-5-Oxo-2,5-dihydrofuran-2-acetate <=> 2-Oxo-2,3-dihydrofuran-5-acetate (R06990, EC 5.3.3.4). Catalysed by muconolactone D-isomerase: catC (AZL_a06820).
Step 4: 2-Oxo-2,3-dihydrofuran-5-acetate => 3-Oxoadipate. 2-Oxo-2,3-dihydrofuran-5-acetate + H2O <=> 3-Oxoadipate (R02991, EC 3.1.1.24). Catalysed by 3-oxoadipate enol-lactonase: pcaD (AZL_d00500).

## Further reactions
- 2-Hydroxycyclohexane-1-carbonyl-CoA => 2-Oxocyclohexane-1-carbonyl-CoA. 2-Hydroxycyclohexane-1-carbonyl-CoA + NAD+ <=> 2-Oxocyclohexane-1-carbonyl-CoA + NADH + H+ (R05582, EC 1.1.1.-). Catalysed by 2-hydroxycyclohexanecarboxyl-CoA dehydrogenase: AZL_018580.
- Cyclohexane-1-carboxylate => trans-4-Hydroxycyclohexanecarboxylate. Cyclohexane-1-carboxylate + 2 Reduced ferredoxin + Oxygen + 2 H+ <=> trans-4-Hydroxycyclohexanecarboxylate + 2 Oxidized ferredoxin + H2O (R13327, EC 1.14.15.40). Catalysed by 3-phenylpropionate/trans-cinnamate dioxygenase ferredoxin reductase component: hcaD (AZL_a06740), AZL_a09220, AZL_b01740; ferredoxin, 2Fe-2S: AZL_020110, fdx (AZL_b01710).
- 2-Hydroxy-2,4-pentadienoate => 4-Hydroxy-2-oxopentanoate. 2-Hydroxy-2,4-pentadienoate + H2O <=> 4-Hydroxy-2-oxopentanoate (R02601, EC 4.2.1.80). Catalysed by 2-keto-4-pentenoate hydratase: AZL_e01850.
- 2-Hydroxymuconate <=> gamma-Oxalocrotonate (R03966, EC 5.3.2.6). Catalysed by 4-oxalocrotonate tautomerase: AZL_015130, AZL_d01390.
- Benzene-1,2,4-triol => 3-Hydroxy-cis,cis-muconate. Benzene-1,2,4-triol + Oxygen <=> 3-Hydroxy-cis,cis-muconate (R04061, EC 1.13.11.37). Catalysed by hydroxyquinol 1,2-dioxygenase: AZL_a08930.
- 2-Maleylacetate => 3-Oxoadipate. 3-Oxoadipate + NAD+ <=> 2-Maleylacetate + NADH + H+ (R02988, EC 1.3.1.32). Catalysed by maleylacetate reductase: AZL_a08920.
- 3-Oxoadipyl-CoA => Succinyl-CoA + Acetyl-CoA. Succinyl-CoA + Acetyl-CoA <=> CoA + 3-Oxoadipyl-CoA (R00829, EC 2.3.1.16, 2.3.1.174). Catalysed by acetyl-CoA acyltransferase: atoB (AZL_a10870), atoB (AZL_b02030), fadA (AZL_b02160), fadA (AZL_c00470); 3-oxoadipyl-CoA thiolase: fadA (AZL_d00510).
- 2-Maleylacetate => 3-Oxoadipate. 3-Oxoadipate + NADP+ <=> 2-Maleylacetate + NADPH + H+ (R02989, EC 1.3.1.32). Catalysed by maleylacetate reductase: AZL_a08920.
- 3,4-Dihydroxybenzoate => 3-Carboxy-cis,cis-muconate. 3,4-Dihydroxybenzoate + Oxygen <=> 3-Carboxy-cis,cis-muconate (R01631, EC 1.13.11.3). Catalysed by protocatechuate 3,4-dioxygenase, alpha subunit: pcaG (AZL_d00460); protocatechuate 3,4-dioxygenase, beta subunit: pcaH (AZL_d00470).
- 3-Carboxy-cis,cis-muconate => 2-Carboxy-2,5-dihydro-5-oxofuran-2-acetate. 2-Carboxy-2,5-dihydro-5-oxofuran-2-acetate <=> 3-Carboxy-cis,cis-muconate (R03307, EC 5.5.1.2). Catalysed by 3-carboxy-cis,cis-muconate cycloisomerase: pcaB (AZL_d00480).
- 2-Carboxy-2,5-dihydro-5-oxofuran-2-acetate <=> 2-Oxo-2,3-dihydrofuran-5-acetate. 2-Carboxy-2,5-dihydro-5-oxofuran-2-acetate <=> 2-Oxo-2,3-dihydrofuran-5-acetate + CO2 (R03470, EC 4.1.1.44). Catalysed by 4-carboxymuconolactone decarboxylase: pcaC (AZL_b01660), pcaC (AZL_d00490).
- Parapyruvate => Pyruvate. Parapyruvate <=> 2 Pyruvate (R00008, EC 4.1.3.17). Catalysed by 4-hydroxy-4-methyl-2-oxoglutarate aldolase: AZL_004930, AZL_023050.
- 4-Hydroxybenzoate <=> 3,4-Dihydroxybenzoate. 4-Hydroxybenzoate + Oxygen + NADPH + H+ <=> 3,4-Dihydroxybenzoate + NADP+ + H2O (R01298, EC 1.14.13.2). Catalysed by p-hydroxybenzoate 3-monooxygenase: pobA (AZL_d01000).
- 4-Hydroxybenzoyl-CoA => 4-Hydroxybenzoate. 4-Hydroxybenzoyl-CoA + H2O <=> 4-Hydroxybenzoate + CoA (R01301, EC 3.1.2.23). Catalysed by 4-hydroxybenzoyl-CoA thioesterase: AZL_d05120.
- Pimeloyl-CoA => 6-Carboxyhex-2-enoyl-CoA. Pimeloyl-CoA + NAD+ <=> 6-Carboxyhex-2-enoyl-CoA + NADH + H+ (R05311, EC 1.3.1.62). Catalysed by pimeloyl-CoA dehydrogenase small subunit: ivd (AZL_b01670).
- 3-Hydroxypimeloyl-CoA => 3-Oxopimeloyl-CoA. 3-Hydroxypimeloyl-CoA + NAD+ <=> 3-Oxopimeloyl-CoA + NADH + H+ (R05305, EC 1.1.1.35). Catalysed by 3-hydroxyacyl-CoA dehydrogenase / enoyl-CoA hydratase / 3-hydroxybutyryl-CoA epimerase / enoyl-CoA isomerase: fadB (AZL_a11100); 3-hydroxyacyl-CoA dehydrogenase: fadB (AZL_a10860), fadB (AZL_b02170), fadB (AZL_c00480).
- 3-Oxopimeloyl-CoA => Glutaryl-CoA. 3-Oxopimeloyl-CoA + CoA <=> Glutaryl-CoA + Acetyl-CoA (R05586, EC 2.3.1.16). Catalysed by acetyl-CoA acyltransferase: atoB, fadA.
- Glutaryl-CoA => Crotonoyl-CoA. Glutaryl-CoA + Electron-transferring flavoprotein <=> Crotonoyl-CoA + Reduced electron-transferring flavoprotein + CO2 (R02488, EC 1.3.8.6). Catalysed by glutaryl-CoA dehydrogenase: gcdH (AZL_d04160).
- Crotonoyl-CoA => (S)-3-Hydroxybutanoyl-CoA. (S)-3-Hydroxybutanoyl-CoA <=> Crotonoyl-CoA + H2O (R03026, EC 4.2.1.17). Catalysed by enoyl-CoA hydratase: paaG (AZL_026710); 3-hydroxyacyl-CoA dehydrogenase / enoyl-CoA hydratase / 3-hydroxybutyryl-CoA epimerase / enoyl-CoA isomerase: fadB.
- (S)-3-Hydroxybutanoyl-CoA => Acetoacetyl-CoA. (S)-3-Hydroxybutanoyl-CoA + NADP+ <=> Acetoacetyl-CoA + NADPH + H+ (R01976, EC 1.1.1.157). Catalysed by 3-hydroxybutyryl-CoA dehydrogenase: paaH (AZL_d01550), paaH (AZL_e01580), paaH (AZL_e03340).
- Acetoacetyl-CoA => Acetyl-CoA. 2 Acetyl-CoA <=> CoA + Acetoacetyl-CoA (R00238, EC 2.3.1.16, 2.3.1.9). Catalysed by acetyl-CoA C-acetyltransferase: atoB (AZL_023130), atoB (AZL_a02240), atoB, atoB (AZL_c03390); acetyl-CoA acyltransferase: atoB, fadA.
- 4-Carboxy-4-hydroxy-2-oxoadipate <=> Oxaloacetate + Pyruvate (R00350, EC 4.1.3.17). Catalysed by 4-hydroxy-4-methyl-2-oxoglutarate aldolase: AZL_004930, AZL_023050.
- Benzoate => (1R,6S)-1,6-Dihydroxycyclohexa-2,4-diene-1-carboxylate. Benzoate + NADH + H+ + Oxygen <=> (1R,6S)-1,6-Dihydroxycyclohexa-2,4-diene-1-carboxylate + NAD+ (R05621, EC 1.14.12.10). Catalysed by benzoate/toluate 1,2-dioxygenase subunit alpha: benA (AZL_a07340); benzoate/toluate 1,2-dioxygenase subunit beta: benB (AZL_a07350); benzoate/toluate 1,2-dioxygenase reductase component: AZL_a07360.
- (1R,6S)-1,6-Dihydroxycyclohexa-2,4-diene-1-carboxylate => Catechol. (1R,6S)-1,6-Dihydroxycyclohexa-2,4-diene-1-carboxylate + NAD+ <=> Catechol + NADH + CO2 + H+ (R00813, EC 1.3.1.25). Catalysed by dihydroxycyclohexadiene carboxylate dehydrogenase: benD (AZL_a07370).
- Benzoate => (1R,6S)-1,6-Dihydroxycyclohexa-2,4-diene-1-carboxylate. Benzoate + NADPH + H+ + Oxygen <=> (1R,6S)-1,6-Dihydroxycyclohexa-2,4-diene-1-carboxylate + NADP+ (R05622, EC 1.14.12.10). Catalysed by benzoate/toluate 1,2-dioxygenase subunit alpha: benA; benzoate/toluate 1,2-dioxygenase subunit beta: benB; benzoate/toluate 1,2-dioxygenase reductase component: AZL_a07360.

## Compounds on the reference map, across all species
Pyruvate; Acetyl-CoA; Oxaloacetate; Acetaldehyde; Catechol; Succinyl-CoA; Phenol; 4-Hydroxybenzoate; Benzoate; 2,3-Dihydroxybenzoate; 3,4-Dihydroxybenzoate; Acetoacetyl-CoA; Benzoyl-CoA; Glutaryl-CoA; Hydroquinone; 3-Hydroxybenzoate; 2-Hydroxy-2,4-pentadienoate; 2,5-Dihydroxybenzoate; 2-Hydroxymuconate semialdehyde; 3-Oxoadipate; Crotonoyl-CoA; Pimeloyl-CoA; (S)-3-Hydroxybutanoyl-CoA; 3-Carboxy-cis,cis-muconate; 2-Carboxy-2,5-dihydro-5-oxofuran-2-acetate; Benzene; Resorcinol; 2-Maleylacetate; 3-Oxoadipyl-CoA; Glutaconyl-1-CoA; cis,cis-Muconate; 2-Hydroxymuconate; 4-Methoxybenzoate; Benzene-1,2,4-triol; 4-Hydroxybenzoyl-CoA; gamma-Oxalocrotonate; 2-Oxo-2,3-dihydrofuran-5-acetate; 4-Hydroxy-2-oxopentanoate; 2-Pyrone-4,6-dicarboxylate; 3-Hydroxy-cis,cis-muconate; 4-Oxocyclohexanecarboxylate; cis-1,2-Dihydrobenzene-1,2-diol; 4-Carboxy-4-hydroxy-2-oxoadipate; (1E,3E)-4-Hydroxybuta-1,3-diene-1,2,4-tricarboxylate; trans-4-Hydroxycyclohexanecarboxylate; (1E)-4-Oxobut-1-ene-1,2,4-tricarboxylate; 3-Carboxy-2-hydroxymuconate semialdehyde; 4-Carboxy-2-hydroxymuconate semialdehyde; 3-Carboxy-2,5-dihydro-5-oxofuran-2-acetate; 2-Hydroxy-2-hydropyrone-4,6-dicarboxylate; Parapyruvate; 4-Methylene-2-oxoglutarate; (1R,6S)-1,6-Dihydroxycyclohexa-2,4-diene-1-carboxylate; Cyclohexa-1,5-diene-1-carbonyl-CoA; 2-Aminobenzenesulfonate; 3-Sulfocatechol; 3-Hydroxypimeloyl-CoA; 3-Oxopimeloyl-CoA; 6-Carboxyhex-2-enoyl-CoA; 6-Hydroxycyclohex-1-ene-1-carbonyl-CoA; Cyclohexa-2,5-diene-1-carbonyl-CoA; Cyclohexa-1,4-diene-1-carbonyl-CoA; Cyclohex-1-ene-1-carbonyl-CoA; 2-Hydroxycyclohexane-1-carbonyl-CoA; 2-Oxocyclohexane-1-carbonyl-CoA; 6-Oxocyclohex-1-ene-1-carbonyl-CoA; Cyclohexane-1-carboxylate; Cyclohexane-1-carbonyl-CoA; 5-Carboxy-2-pentenoyl-CoA; (S)-5-Oxo-2,5-dihydrofuran-2-acetate; 3,4-Didehydroadipyl-CoA; 3,4-Didehydroadipyl-CoA semialdehyde; 2,3-Epoxy-2,3-dihydrobenzoyl-CoA; 2,6-Dihydroxybenzoate; cis-4-Hydroxycyclohexane-1-carboxylate; 4-Oxocyclohex-2-ene-1-carboxylate; 4-Oxocyclohex-2,5-dienecarboxylate

This pathway is Benzoate degradation - Azospirillum sp. B510.
KEGG pathway azl00362
Class: Metabolism > Xenobiotics biodegradation and metabolism

## Modules complete in this genome
- Benzoate degradation, benzoate => catechol / methylbenzoate => methylcatechol (M00551)
- Catechol ortho-cleavage, catechol => 3-oxoadipate (M00568)

## Related pathways
- Glycolysis / Gluconeogenesis; Citrate cycle (TCA cycle); Tyrosine metabolism; Phenylalanine metabolism; Chlorocyclohexane and chlorobenzene degradation; Aminobenzoate degradation; Folate biosynthesis
